AGORA2 Salmonella enterica subsp enterica serovar Heidelberg str 41573: Urea cycle
Organism: Salmonella enterica subsp enterica serovar Heidelberg str 41573
8 reactions and 21 genes.

reaction | equation | compartment | EC | gene rule | PMID
N-acetylglutamate synthase | Acetyl-CoA + L-glutamate => N-acetyl-L-glutamate(2-) + CoA + H+ | cytosol | 2.3.1.1 | 1128959.3.84_1.peg | -
Acetylornithine deacetylase, reversible | N(2)-acetyl-L-ornithine + H2O <=> Acetate + Ornithine | cytosol | 3.5.1.14, 3.5.1.16 | 1128959.3.1740_10.peg or 1128959.3.2750_8.peg or 1128959.3.3672.peg | -
Glycine Amidinotransferase, Cytosolic | L-arginine + Glycine <=> guanidinoacetic acid + Ornithine | cytosol | 2.1.4.1 | SEEH1573_RS36235 or SEEH1573_RS27330 or WP_001072435.1 or SEEH1573_RS38165 or WP_000130175.1 | -
ornithine carbamoyltransferase | Carbamoyl phosphate + Ornithine <=> L-citrulline + H+ + phosphate | cytosol | 2.1.3.3 | 1128959.3.4829_21.peg or 1128959.3.4834_21.peg | -
Ornithine Decarboxylase | H+ + Ornithine => CO2 + Putrescine | cytosol | 4.1.1.17 | (WP_000839725.1 or WP_001292402.1 or SEEH1573_RS35065 or SEEH1573_RS38900) or (WP_000490623.1 or SEEH1573_RS32940 or SEEH1573_RS26110 or WP_000056600.1) | -
Spermidine Synthase | S-Adenosylmethioninamine + Putrescine => 5-Methylthioadenosine + H+ + Spermidine | cytosol | 2.5.1.16 | SEEH1573_RS31885 | -
N-acetyl-g-glutamyl-phosphate reductase | 2-acetamido-5-oxopentanoate + NADP+ + phosphate <=> N-acetyl-L-gamma-glutamyl phosphate(3-) + H+ + NADPH | cytosol | 1.2.1.38 | 1128959.3.2297.peg | -
L-Glutamate 5-Semialdehyde Dehydratase (Spontaneous) | L-Glutamate 5-semialdehyde => 1-Pyrroline-5-carboxylate + H2O + H+ | cytosol | - | - | -